Lactobacillus acidophilus strain FSI4 (Tjmoutinho/Lactobacillus): Purine metabolism
Organism: Lactobacillus acidophilus
45 reactions and 34 genes.
The model file names no subsystems; reactions are grouped by the subsystem or pathway that their identifiers have in BiGG, VMH, KEGG or MetaCyc, so a group may be only a fragment of its pathway.

1. ATP phosphohydrolase (protein-secreting) (rxn00062_c), EC 3.6.1.15, 3.6.1.3, 3.6.1.5
   H2O + ATP -> ADP + Phosphate + H+  (cytosol)
   Genes: 1579_._28_._peg_._1628

2. guanosine-3',5'-bis(diphosphate) 3'-diphosphohydrolase (rxn00242_c), EC 3.1.7.2
   H2O + Guanosine 3',5'-bis(diphosphate) -> PPi + GDP  (cytosol)
   Genes: 1579_._28_._peg_._912

3. ATP:AMP phosphotransferase (rxn00097_c), EC 2.7.4.3
   ATP + AMP + H+ <-> 2 ADP  (cytosol)
   Genes: 1579_._28_._peg_._305

4. 2'-Deoxyguanosine 5'-triphosphate:oxydized-thioredoxin 2'-oxidoreductase (rxn05234_c), EC 1.17.4.2
   GTP + trdrd -> H2O + dGTP + trdox  (cytosol)
   Genes: 1579_._28_._peg_._158

5. ATP:deoxyguanosine 5'-phosphotransferase (rxn01444_c), EC 2.7.1.113
   ATP + Deoxyguanosine <-> ADP + H+ + dGMP  (cytosol)
   Genes: ((1579_._28_._peg_._1894 or 1579_._28_._peg_._1895) and (1579_._28_._peg_._1894 or 1579_._28_._peg_._1895)) or (1579_._28_._peg_._1894 or 1579_._28_._peg_._1895)

6. ATP:(d)GMP phosphotransferase (rxn01509_c), EC 2.7.4.12, 2.7.4.8
   ATP + H+ + dGMP <-> ADP + dGDP  (cytosol)
   Genes: 1579_._28_._peg_._1286 or 1579_._28_._peg_._1286

7. Adenosine ribohydrolase (rxn00927_c), EC 3.2.2.1, 3.2.2.7, 3.2.2.8
   H2O + Adenosine <-> D-Ribose + Adenine  (cytosol)
   Genes: 1579_._28_._peg_._844

8. Xanthosine ribohydrolase (rxn01545_c), EC 3.2.2.1, 3.2.2.8
   H2O + Xanthosine <-> D-Ribose + XAN  (cytosol)
   Genes: 1579_._28_._peg_._844

9. Inosine ribohydrolase (rxn01299_c), EC 3.2.2.1, 3.2.2.2, 3.2.2.8
   H2O + Inosine <-> D-Ribose + HYXN  (cytosol)
   Genes: 1579_._28_._peg_._844

10. Guanosine ribohydrolase (rxn01226_c), EC 3.2.2.1, 3.2.2.8
   H2O + Guanosine <-> D-Ribose + Guanine  (cytosol)
   Genes: 1579_._28_._peg_._844

11. GMP:diphosphate 5-phospho-alpha-D-ribosyltransferase (rxn00915_c), EC 2.4.2.22, 2.4.2.7, 2.4.2.8
   PRPP + Guanine -> PPi + H+ + GMP  (cytosol)
   Genes: 1579_._28_._peg_._599

12. inosine-5'-phosphate:NADP+ oxidoreductase (aminating) (rxn00837_c), EC 1.6.6.8, 1.7.1.7
   NADPH + 2 H+ + GMP -> NADP + NH3 + IMP  (cytosol)
   Genes: 1579_._28_._peg_._1840

13. IMP:L-aspartate ligase (GDP-forming) (rxn00838_c), EC 6.3.4.4
   GTP + L-Aspartate + IMP -> Phosphate + GDP + 2 H+ + Adenylosuccinate  (cytosol)
   Genes: 1579_._28_._peg_._1839

14. N6-(1,2-dicarboxyethyl)AMP AMP-lyase (fumarate-forming) (rxn00800_c), EC 4.3.2.2
   Adenylosuccinate <-> AMP + Fumarate  (cytosol)
   Genes: 1579_._28_._peg_._1838 or 1579_._28_._peg_._1838

15. 1-(5'-Phosphoribosyl)-5-amino-4-(N-succinocarboxamide)-imidazole AMP-lyase (rxn03136_c), EC 4.3.2.2
   SAICAR <-> H+ + Fumarate + AICAR  (cytosol)
   Genes: 1579_._28_._peg_._1838 or 1579_._28_._peg_._1838

16. 10-Formyltetrahydrofolate:5'-phosphoribosyl-5-amino-4-imidazolecarboxamide formyltransferase (rxn03137_c), EC 2.1.2.3
   10-Formyltetrahydrofolate + AICAR <-> Tetrahydrofolate + FAICAR  (cytosol)
   Genes: 1579_._28_._peg_._1507 and 1579_._28_._peg_._1507

17. 10-Formyltetrahydrofolate:5'-phosphoribosylglycinamide formyltransferase (rxn03004_c), EC 2.1.2.2
   10-Formyltetrahydrofolate + GAR <-> H+ + Tetrahydrofolate + N-Formyl-GAR  (cytosol)
   Genes: 1579_._28_._peg_._1508 or 1579_._28_._peg_._1508

18. 5'-Phosphoribosylformylglycinamide:L-glutamine amido-ligase (ADP-forming) (rxn03084_c), EC 6.3.5.3
   H2O + ATP + L-Glutamine + N-Formyl-GAR -> ADP + Phosphate + L-Glutamate + H+ + 5'-Phosphoribosylformylglycinamidine  (cytosol)
   Genes: 1579_._28_._peg_._1511 and 1579_._28_._peg_._1512 and 1579_._28_._peg_._1513

19. 2-(Formamido)-N1-(5-phosphoribosyl)acetamidine cyclo-ligase (ADP-forming) (rxn02937_c), EC 6.3.3.1
   ATP + 5'-Phosphoribosylformylglycinamidine <-> ADP + Phosphate + H+ + AIR  (cytosol)
   Genes: 1579_._28_._peg_._1509 or 1579_._28_._peg_._1509

20. IMP 1,2-hydrolase (decyclizing) (rxn00832_c), EC 2.1.2.3, 3.5.4.10
   H2O + IMP <-> FAICAR  (cytosol)
   Genes: 1579_._28_._peg_._1507 and 1579_._28_._peg_._1507

21. IMP:NAD+ oxidoreductase (rxn00834_c), EC 1.1.1.205
   H2O + NAD + IMP <-> NADH + H+ + XMP  (cytosol)
   Genes: 1579_._28_._peg_._191

22. Xanthosine-5'-phosphate:L-glutamine amido-ligase (AMP-forming) (rxn00917_c), EC 6.3.5.2
   H2O + ATP + L-Glutamine + XMP -> PPi + AMP + L-Glutamate + 3 H+ + GMP  (cytosol)

23. ATP:GMP phosphotransferase (rxn00239_c), EC 2.7.4.8
   ATP + H+ + GMP <-> ADP + GDP  (cytosol)
   Genes: 1579_._28_._peg_._1286 or 1579_._28_._peg_._1286

24. Guanine aminohydrolase (rxn01225_c), EC 3.5.4.3
   H2O + H+ + Guanine -> NH3 + XAN  (cytosol)
   Genes: 1579_._28_._peg_._1492

25. XMP:pyrophosphate phosphoribosyltransferase (rxn01544_c), EC 2.4.2.22, 2.4.2.8
   PRPP + XAN -> PPi + H+ + XMP  (cytosol)
   Genes: 1579_._28_._peg_._599 or 1579_._28_._peg_._232

26. IMP:diphosphate phospho-D-ribosyltransferase (rxn00836_c), EC 2.4.2.8
   PRPP + HYXN -> PPi + H+ + IMP  (cytosol)
   Genes: 1579_._28_._peg_._599

27. AMP:diphosphate phospho-D-ribosyltransferase (rxn00139_c), EC 2.4.2.7, 2.4.2.8
   PRPP + Adenine -> PPi + AMP + H+  (cytosol)
   Genes: 1579_._28_._peg_._1210

28. 5-phosphoribosylamine:diphosphate phospho-alpha-D-ribosyltransferase (glutamate-amidating) (rxn00790_c), EC 2.4.2.14
   H2O + L-Glutamine + PRPP -> PPi + L-Glutamate + H+ + 5-Phosphoribosylamine  (cytosol)
   Genes: 1579_._28_._peg_._1510

29. 5-Phospho-D-ribosylamine:glycine ligase (ADP-forming) (rxn02895_c), EC 6.3.4.13
   ATP + Glycine + 5-Phosphoribosylamine -> ADP + Phosphate + H+ + GAR  (cytosol)
   Genes: 1579_._28_._peg_._1506

30. 1-(5-Phosphoribosyl)-5-amino-4-carboxyimidazole:L-aspartate ligase (ADP-forming) (rxn03147_c), EC 6.3.2.6
   ATP + L-Aspartate + 5'-Phosphoribosyl-4-carboxy-5-aminoimidazole -> ADP + Phosphate + H+ + SAICAR  (cytosol)
   Genes: 1579_._28_._peg_._1514 or 1579_._28_._peg_._1509

31. ADPribose ribophosphohydrolase (rxn00775_c), EC 3.6.1.-, 3.6.1.13, 3.6.1.21
   H2O + ADPribose -> AMP + 2 H+ + ribose-5-phosphate  (cytosol)
   Genes: 1579_._28_._peg_._800

32. ATP:deoxyadenosine 5'-phosphotransferase (rxn01508_c), EC 2.7.1.76
   ATP + Deoxyadenosine <-> ADP + H+ + dAMP  (cytosol)
   Genes: (1579_._28_._peg_._1894 or 1579_._28_._peg_._1895) and (1579_._28_._peg_._1894 or 1579_._28_._peg_._1895)

33. ATP:dAMP phosphotransferase (rxn01127_c), EC 2.7.4.11, 2.7.4.3
   ATP + H+ + dAMP <-> ADP + dADP  (cytosol)
   Genes: 1579_._28_._peg_._305

34. 2'-Deoxyadenosine 5'-diphosphate:oxidized-thioredoxin 2'-oxidoreductase (rxn05231_c), EC 1.17.4.1
   ADP + trdrd -> H2O + dADP + trdox  (cytosol)
   Genes: 1579_._28_._peg_._1705 and 1579_._28_._peg_._1706

35. ATP:GTP 3'-diphosphotransferase (rxn00303_c), EC 2.7.6.5
   ATP + GTP <-> AMP + 2 H+ + Guanosine 5'-triphosphate,3'-diphosphate  (cytosol)
   Genes: 1579_._28_._peg_._912 or (1579_._28_._peg_._1396 or 1579_._28_._peg_._634)

36. ATP diphosphate-lyase (cyclizing; 3',5'-cyclic-AMP-forming) (rxn00065_c), EC 4.6.1.1
   ATP -> PPi + H+ + cAMP  (cytosol)
   Genes: 1579_._28_._peg_._633 or 1579_._28_._peg_._633

37. 2',3'-Cyclic AMP 3'-nucleotidohydrolase (rxn02521_c), EC 3.1.4.16
   H2O + 2',3'-Cyclic AMP -> H+ + 3'-AMP  (cytosol)
   Genes: 1579_._28_._peg_._930

38. 2',3'-Cyclic GMP 3'-nucleotidohydrolase (rxn03483_c), EC 3.1.4.16
   H2O + 2',3'-Cyclic GMP -> H+ + Gp  (cytosol)
   Genes: 1579_._28_._peg_._930

39. ATP:adenosine 5'-phosphotransferase (rxn00134_c), EC 2.7.1.20, 2.7.1.74
   ATP + Adenosine <-> ADP + AMP + H+  (cytosol)
   Genes: 1579_._28_._peg_._1503

40. 2'-Deoxyguanosine 5'-diphosphate:oxidized-thioredoxin 2'-oxidoreductase (rxn05233_c), EC 1.17.4.1
   GDP + trdrd -> H2O + dGDP + trdox  (cytosol)
   Genes: 1579_._28_._peg_._1705 and 1579_._28_._peg_._1706

41. 5-Hydroxyisourate amidohydrolase (rxn04453_c), EC 3.5.2.17
   H2O + 5-Hydroxyisourate -> H+ + 5-Hydroxy-2-oxo-4-ureido-2,5-dihydro-1H-imidazole-5-carboxylate  (cytosol)
   Genes: 1579_._28_._peg_._1341

42. rxn04457 (rxn04457_c)
   5-Hydroxy-2-oxo-4-ureido-2,5-dihydro-1H-imidazole-5-carboxylate -> CO2 + (R)-Allantoin  (cytosol)

43. Deoxyadenosine aminohydrolase (rxn01858_c), EC 3.5.4.4
   H2O + H+ + Deoxyadenosine -> NH3 + Deoxyinosine  (cytosol)
   Genes: 1579_._28_._peg_._1492

44. Adenosine aminohydrolase (rxn01137_c), EC 3.5.4.4
   H2O + H+ + Adenosine -> NH3 + Inosine  (cytosol)
   Genes: 1579_._28_._peg_._1492

45. 2'-Deoxyadenosine 5'-triphosphate:oxydized-thioredoxin 2'-oxidoreductase (rxn05232_c), EC 1.17.4.2
   ATP + trdrd -> H2O + dATP + trdox  (cytosol)
   Genes: 1579_._28_._peg_._158